RAW264_7_v3 (chebaleksandr/MACROPHAGE_BI_2018): Glycerophospholipid Metabolism
Organism: Mus musculus
27 reactions and 44 genes.

reaction | equation | compartment | EC | gene rule | PMID
Choline O-acetyltransferase | Acetyl-CoA + Choline <-> Acetylcholine + CoA | nucleus | 2.3.1.6 | (Chat) or (Chat) or (Chat) or (Chat) | -
Diacylglycerol phosphate kinase (homo sapiens) | ATP + diacylglycerol (homo sapiens) <-> ADP + H+ + phosphatidic acid (homo sapiens) | cytoplasm | - | (Dgki) or (Dgkb) or (Dgkz) or (Dgkh) or (Dgkg) or (Dgkb) or (Dgkz) or (S0001) or (Dgka) or (Dgkh) or (Dgke) or (Dgkz) or (Dgkb) or (S0001) or (Dgkq) | -
Phosphatidate cytidylyltransferase | CTP + H+ + phosphatidic acid (homo sapiens) -> CDP diacylglycerol (homo sapiens) + Diphosphate | cytoplasm | - | Cds1 | -
Phosphatidylinositol synthase (Homo sapiens) | CDP diacylglycerol (homo sapiens) + myo-Inositol <-> CMP + H+ + phosphatidylinositol (homo sapiens) | cytoplasm | - | (Cdipt) or (Cdipt) | -
Phosphatidylinositol 4-kinase | ATP + phosphatidylinositol (homo sapiens) -> ADP + H+ + 1-Phosphatidyl-1D-myo-inositol 4-phosphate (Homo sapiens) | cytoplasm | - | (Pi4kb) or (Pi4k2a) or (Pi4ka) | -
Phosphatidylinositol 4-phosphate 5-kinase | ATP + 1-Phosphatidyl-1D-myo-inositol 4-phosphate (Homo sapiens) -> ADP + H+ + phosphatidylinositol 4;5-bisphosphate (Homo sapiens) | cytoplasm | - | (Pikfyve) or (Pip4k2b) or (Pikfyve) or (Pip4k2c) or (Pip5k1a) or (Pip5k1c) or (Pip5k1b) or (Pip4k2b) or (Pip4k2a) or (Pikfyve) | -
Phosphatidyl-CMP: glycerophosphate phosphatidyltransferase | CDP diacylglycerol (homo sapiens) + Glycerol 3-phosphate -> CMP + H+ + phosphatidyl glycerol phosphate (homo sapiens) | cytoplasm | - | Pgs1 | -
Phosphatidylglycerol phosphate phosphatase (homo sapiens) | H2O + phosphatidyl glycerol phosphate (homo sapiens) -> phosphatidylglycerol (homo sapiens) + Phosphate | cytoplasm | - | - | -
Diacylglycerol phosphate kinase (homo sapiens) | ATP + diacylglycerol (homo sapiens) <-> ADP + H+ + phosphatidic acid (homo sapiens) | nucleus | - | (Dgkz) or (Dgki) | -
Phosphatidylethanolamine N-methyltransferase | 3 S-Adenosyl-L-methionine + phosphatidylethanolamine (homo sapiens) -> 3 S-Adenosyl-L-homocysteine + 3 H+ + Phosphatidylcholine (homo sapiens) | endoplasmic_reticulum | - | (Pemt) or (Pemt) or (Pemt) | -
Choline phosphatase | H2O + Phosphatidylcholine (homo sapiens) -> Choline + H+ + phosphatidic acid (homo sapiens) | endoplasmic_reticulum | - | Pld1 | -
Phosphatidylserine decarboxylase | H+ + phosphatidylserine (homo sapiens) -> CO2 + phosphatidylethanolamine (homo sapiens) | mitochondrion | - | Pisd | -
Choline phosphotransferase | CDPcholine + diacylglycerol (homo sapiens) -> CMP + H+ + Phosphatidylcholine (homo sapiens) | cytoplasm | - | (Cept1) or (Chpt1) | -
Phospholipase A2 | H2O + Phosphatidylcholine (homo sapiens) -> R total 2 position + H+ + lysophosphatidylcholine (homo sapiens) | cytoplasm | - | (Pla2g6) or (S0001) or (Pla2g6) | -
Lysophospholipase | H2O + lysophosphatidylcholine (homo sapiens) -> R total + sn-Glycero-3-phosphocholine + H+ | cytoplasm | - | (Pla2g4a) or (S0001) or (S0001) | -
Glycerophosphodiester phosphodiesterase (Glycerophosphocholine) | sn-Glycero-3-phosphocholine + H2O -> Choline + Glycerol 3-phosphate + H+ | cytoplasm | 3.1.4.2, 3.1.4.46 | - | -
Choline O-acetyltransferase | Acetyl-CoA + Choline <-> Acetylcholine + CoA | cytoplasm | 2.3.1.6 | (Chat) or (Chat) or (Chat) or (Chat) | -
Choline kinase | ATP + Choline -> ADP + Choline phosphate + H+ | cytoplasm | 2.7.1.32 | (Chkb) or (Chka) or (Chkb) or (Chka) | -
Choline phosphate cytididyltransferase | Choline phosphate + CTP + H+ -> CDPcholine + Diphosphate | cytoplasm | 2.7.7.15 | (Pcyt1a) or (Pcyt1b) | -
Phosphatidylserine synthase homo sapiens | Phosphatidylcholine (homo sapiens) + L-Serine <-> Choline + phosphatidylserine (homo sapiens) | cytoplasm | - | Ptdss1 | -
Phosphatidylserine synthase homo sapiens | phosphatidylethanolamine (homo sapiens) + L-Serine <-> Ethanolamine + phosphatidylserine (homo sapiens) | cytoplasm | - | Ptdss2 | -
Ethanolamine kinase | ATP + Ethanolamine -> ADP + Ethanolamine phosphate + H+ | cytoplasm | 2.7.1.82 | (Chka) or (Etnk1) or (Chka) or (S0001) | -
Phosphoethanolamine cytidyltransferase | CTP + Ethanolamine phosphate + H+ -> CDPethanolamine + Diphosphate | cytoplasm | 2.7.7.14 | Pcyt2 | -
Ethanolamine phosphotransferase | CDPethanolamine + diacylglycerol (homo sapiens) -> CMP + H+ + phosphatidylethanolamine (homo sapiens) | cytoplasm | 2.7.8.1 | Cept1 | -
Glycerol-3-phosphate dehydrogenase (NAD) | Glycerol 3-phosphate + NAD+ <-> Dihydroxyacetone phosphate + H+ + NADH | cytoplasm | 1.1.1.8, 1.1.1.94 | (Gpd1) or (Gpd1l) | -
Platelet-activating factor acetylhydrolase | H2O + 1-alkyl 2-acteylglycerol 3-phosphocholine (homo sapiens) -> Acetate + 1-alkyl 2-lysoglycerol 3-phosphocholine + H+ | cytoplasm | - | (Pafah2) or (Pafah1b2 and Pafah1b3) or (Pafah1b2 and Pafah1b3 and Pafah1b1) | -
Alkyl glycerol phosphocholine acetyl transferase | Acetyl-CoA + 1-alkyl 2-lysoglycerol 3-phosphocholine -> CoA + 1-alkyl 2-acteylglycerol 3-phosphocholine (homo sapiens) | cytoplasm | - | - | -

Genes: Cdipt, Cds1, Cept1, Chpt1, Chat, Pcyt1a, Pcyt1b, Chkb, Chka, Dgki, Dgkb, Dgkz, Dgkh, Dgkg, S0001, Dgka, Dgke, Dgkq, Etnk1, Gpd1, Gpd1l, Pla2g4a, Pafah2, Pafah1b2, Pafah1b3, Pafah1b1, Pld1, Pcyt2, Pemt, Pgs1, Pikfyve, Pip4k2b, Pip4k2c, Pip5k1a, Pip5k1c, Pip5k1b, Pip4k2a, Pi4kb, Pi4k2a, Pi4ka, Pla2g6, Pisd, Ptdss1, Ptdss2